Organism: Homo sapiens
Category: Metabolic

## Description
A triglyceride (TG, triacylglycerol, TAG, or triacylglyceride) is an ester derived from glycerol and three fatty acids. Triglycerides are the main constituents of body fat in humans and other animals, as well as vegetable fat. They are also present in the blood to enable the bidirectional transference of adipose fat and blood glucose from the liver, and are a major component of human skin oils. (Wikipedia) De novo biosynthesis of triglycerides is also known as the phosphatidic acid pathway, and it is mainly associated with the liver and adipose tissue. All membrane-localized enzymes are coloured dark green in the image. First, dihydroxyacetone phosphate (or glycerone phosphate) from glycolysis is used by the cytosolic enzyme glycerol-3-phosphate dehydrogenase [NAD(+)] to synthesize sn-glycerol 3-phosphate. Second, the mitochondrial outer membrane enzyme glycerol-3-phosphate acyltransferase esterifies an acyl-group to the sn-1 position of sn-glycerol 3-phosphate to form 1-acyl-sn-glycerol 3-phosphate (lysophosphatidic acid or LPA). The next three steps are localized to the endoplasmic reticulum membrane. The enzyme 1-acyl-sn-glycerol-3-phosphate acyltransferase converts LPA into phosphatidic acid (1,2-diacyl-sn-glycerol 3-phosphate) by esterifying an acyl-group to the sn-2 position of the glycerol backbone. Next, magnesium-dependent phosphatidate phosphatase catalyzes the conversion of phosphatidic acid into diacylglycerol. Last, the enzyme diacylglycerol O-acyltransferase synthesizes triacylglycerol from diacylglycerol and a fatty acyl-CoA.

## Reactions and transport
1. NADH + Dihydroxyacetone phosphate + Hydrogen Ion => NAD + Glycerol 3-phosphate; catalysed by Glycerol-3-phosphate dehydrogenase [NAD(+)], cytoplasmic (GPD1)
2. Heneicosanoyl-CoA + Glycerol 3-phosphate => Coenzyme A + LPA(21:0/0:0); catalysed by Glycerol-3-phosphate acyltransferase 1, mitochondrial (GPAM)
3. LPA(21:0/0:0) + Isononadecanoyl-CoA => Coenzyme A + PA(21:0/i-19:0); catalysed by 1-acyl-sn-glycerol-3-phosphate acyltransferase alpha (AGPAT1)
4. Water + PA(21:0/i-19:0) => DG(21:0/i-19:0/0:0) + Phosphate; catalysed by Phosphatidate phosphatase LPIN1 (LPIN1)
5. DG(21:0/i-19:0/0:0) + Nonadecanoyl-CoA => Coenzyme A + TG(21:0/i-19:0/19:0); catalysed by Diacylglycerol O-acyltransferase 1 (DGAT1)

## Linked pathways
Glycolysis via Dihydroxyacetone phosphate

## Proteins
Glycerol-3-phosphate acyltransferase 1, mitochondrial (GPAM, Q9HCL2); Glycerol-3-phosphate dehydrogenase [NAD(+)], cytoplasmic (GPD1, P21695); 1-acyl-sn-glycerol-3-phosphate acyltransferase alpha (AGPAT1, Q99943); Diacylglycerol O-acyltransferase 1 (DGAT1, O75907); Phosphatidate phosphatase LPIN1 (LPIN1, Q14693)

## Metabolites
Coenzyme A; DG(21:0/i-19:0/0:0); Dihydroxyacetone phosphate; Glycerol 3-phosphate; Heneicosanoyl-CoA; Hydrogen Ion; Isononadecanoyl-CoA; LPA(21:0/0:0); NAD; NADH; Nonadecanoyl-CoA; PA(21:0/i-19:0); Phosphate; TG(21:0/i-19:0/19:0); Water

## References
PMID 18238778, PMID 21873652, PMID 16214399, PMID 8944226, PMID 24549054, PMID 7772607, PMID 14702039, PMID 17974005

Pathway: De Novo Triacylglycerol Biosynthesis TG(21:0/i-19:0/19:0) (SMP0035874, PW036776)